One subsystem of LPL_RA11 (Devlin-Moyer/macaw), a genome-scale metabolic model of Lactiplantibacillus plantarum WCFS1: 3 reactions and 6 genes.

1. acetyl-CoA acetyltransferase;acetyl-CoA C-acetyltransferase;acetoacetyl-CoA beta-ketothiolase;acetoacetyl-CoA thiolase, EC 2.3.1.9
   2 acetyl-CoA <=> acetoacetyl-CoA + CoA  (system)
   Genes: lp_0447

2. acetyl/propionyl-coa carboxylase alpha chain;acetyl-CoA carboxylase;acetyl CoA carboxytransferase;acetyl-CoA carboxyltransferase;Biotin carboxylase;acetyl-CoA carboxytransferase
   acetyl-CoA + a [BCCP dimer]-N6-carboxybiotinyl-L-lysine => malonyl-CoA + a [BCCP dimer]-N6-biotinyl-L-lysine  (system)
   Genes: lp_0591 or lp_0592 or lp_1679 or lp_1680

3. biotin carboxylase;Biotin carboxylase, EC 6.3.4.14
   ATP + hydrogencarbonate + a [BCCP dimer]-N6-biotinyl-L-lysine => ADP + H+ + phosphate + a [BCCP dimer]-N6-carboxybiotinyl-L-lysine  (system)
   Genes: lp_1678

Subsystem: 3-hydroxypropanoate/4-hydroxybutanate cycle